iMM904 (mtefagh/sparseQFCA.jl): Transport, extracellular (part 2 of 3)
Organism: Saccharomyces cerevisiae S288C
30 reactions and 38 genes.
The model file names no subsystems; reactions are grouped by the subsystem or pathway that their identifiers have in BiGG, VMH, KEGG or MetaCyc, so a group may be only a fragment of its pathway.

15. L alanine reversible transport via proton symport (ALAt2r)
   1.23786e-17 1 2 Diacylglycerol yeast specific C3540H6644O500 [cytosol] + 12.4678 3-(4-Hydroxyphenyl)pyruvate [cytosol] + 2.87305e-16 3-Methyl-2-oxobutanoate [cytosol] + 2.27374e-13 2-Oxoglutarate [mitochondrion] + L-Alanine [cytosol] + 36.8828 ATP C10H12N5O13P3 [cytosol] + 0.451146 ATP C10H12N5O13P3 [nucleus] + 2.47572e-17 Decanoyl-CoA (n-C10:0CoA) [cytosol] + 7.42716e-17 Dodecanoyl-CoA (n-C12:0CoA) [cytosol] + 12.4678 L-Glutamate [cytosol] + 1.65219e-13 GTP C10H12N5O14P3 [cytosol] + 939.74 H2O [cytosol] + 0.80222 H2O [extracellular space] + 1.49163 H+ [mitochondrion] + 33.2957 H+ [vacuole] + 3.78292 Hexadecenoyl-CoA (n-C16:1CoA) [cytosol] + 0.0577545 Hexacosanoyl CoA n C260CoA C47H82N7O17P3S [cytosol] + 0.402571 NAD+ [cytosol] + 3.166e-16 NADPH [cytosol] + 1.49163 NADPH [mitochondrion] + 1.11407e-16 Octadecynoyl CoA n C182CoA C39H62N7O17P3S [cytosol] + 1.55937 Octadecenoyl-CoA (n-C18:1CoA) [cytosol] + 0.115509 Palmitoyl-CoA (n-C16:0CoA) [cytosol] + 163.469 5-Phospho-alpha-D-ribose 1-diphosphate [cytosol] + 0.173263 Stearoyl-CoA (n-C18:0CoA) [cytosol] + 0.0866317 Tetradecanoyl-CoA (n-C14:0CoA) [cytosol] + 9.92267e-17 L-Threonine [cytosol] + 1.49163 Oxidized thioredoxin [mitochondrion] + 16.9738 L-Tryptophan [cytosol] + 20.8279 L-Tyrosine [cytosol] + 0.451146 UMP C9H11N2O9P [nucleus] + 1.09425e-14 Uracil [cytosol] + 8.908 Uridine [cytosol] + 17.0262 Uridine [extracellular space] + 42.5268 UTP C9H11N2O15P3 [cytosol] + 2.27374e-13 L-Valine [mitochondrion] + 187.079 Xanthine [cytosol] + 2.38036e-18 Xanthosine [extracellular space] + 1.81434e-14 D-Xylose [extracellular space] + 123.554 Xylitol C5H12O5 [extracellular space] + 10.5461 D-Xylulose [cytosol] + 8.48911 Zymosterol ester yeast specific C1694H2993O101 [cytosol] + 0.0080222 Zymosterol ester yeast specific C1694H2993O101 [extracellular space] <=> 9.92267e-17 2-Oxobutanoate [cytosol] + 2.27374e-13 3-Methyl-2-oxobutanoate [mitochondrion] + 36.8828 ADP C10H12N5O10P2 [cytosol] + 0.451146 ADP C10H12N5O10P2 [nucleus] + 12.4678 2-Oxoglutarate [cytosol] + 5.77545 CoA [cytosol] + 1.65219e-13 GDP C10H12N5O11P2 [cytosol] + 2.27374e-13 L-Glutamate [mitochondrion] + 1009.37 H+ [cytosol] + 1.7499 H+ [extracellular space] + 17.0937 Hexadecanoate (n-C16:0) [cytosol] + 0.0160444 Hexadecanoate (n-C16:0) [extracellular space] + 559.819 Hexadecenoate (n-C16:1) [cytosol] + 0.525454 Hexadecenoate (n-C16:1) [extracellular space] + 8.54686 Hexacosanoate n C260 C26H51O2 [cytosol] + 0.0080222 Hexacosanoate n C260 C26H51O2 [extracellular space] + 0.402571 NADH [cytosol] + 3.166e-16 NADP+ [cytosol] + 1.49163 NADP+ [mitochondrion] + 9.92267e-17 Ammonium [cytosol] + 25.6406 Octadecanoate (n-C18:0) [cytosol] + 0.0240666 Octadecanoate (n-C18:0) [extracellular space] + 230.765 Octadecenoate (n-C18:1) [cytosol] + 0.216599 Octadecenoate (n-C18:1) [extracellular space] + 85.0536 Phosphate [cytosol] + 163.469 Diphosphate [cytosol] + 1.49163 Reduced thioredoxin [mitochondrion] + 1.23786e-17 Triglyceride yeast specific C5160H9566O600 [cytosol] + 16.9738 L-Tryptophan [extracellular space] + 12.8203 Tetradecanoate (n-C14:0) [cytosol] + 0.0120333 Tetradecanoate (n-C14:0) [extracellular space] + 33.2957 L-Tyrosine [vacuole] + 0.451146 UDP C9H11N2O12P2 [nucleus] + 68.4609 UMP C9H11N2O9P [cytosol] + 2.87305e-16 L-Valine [cytosol] + 23.6101 Xanthine [extracellular space] + 163.469 Xanthosine 5'-phosphate [cytosol] + 2.38036e-18 Xanthosine [cytosol] + 10.9486 D-Xylulose 5-phosphate [cytosol] + 1.78268e-14 D-Xylose [cytosol] + 123.152 Xylitol C5H12O5 [cytosol] + 8.48911 Zymosterol C27H44O [cytosol] + 0.0080222 Zymosterol C27H44O [extracellular space]
   Genes: DIP5 [YPL265W] and SRY1 [YKL218C] and TRX3 [YCR083W] and TRR2 [YHR106W] and DGA1 [YOR245C] and TAT2 [YOL020W] and AAT2 [YLR027C] and AVT1 [YJR001W] and URA6 [YKL024C] and FUR1 [YHR128W] and URK1 [YNR012W] and URK1 [YNR012W] and FUI1 [YBL042C] and YND1 [YER005W] and BAT2 [YJR148W] and BAT1 [YHR208W] and XPT1 [YJR133W] and XKS1 [YGR194C] and GRE3 [YHR104W] and XYL2 [YLR070C] and ARE1 [YCR048W] and YEH1 [YLL012W] and YEH2 [YLR020C] and AUS1 [YOR011W]

16. 4 aminobutyrate reversible transport in via proton symport (ABUTt2r)
   4.8267e-17 1 2 Diacylglycerol yeast specific C3540H6644O500 [cytosol] + 3.26398 3-(4-Hydroxyphenyl)pyruvate [cytosol] + 1.51534e-16 3-Methyl-2-oxobutanoate [cytosol] + 4-Aminobutanoate [cytosol] + 4.82032e-11 2-Oxoglutarate [mitochondrion] + 17.3958 ATP C10H12N5O13P3 [cytosol] + 2.51554 ATP C10H12N5O13P3 [nucleus] + 9.6534e-17 Decanoyl-CoA (n-C10:0CoA) [cytosol] + 2.89602e-16 Dodecanoyl-CoA (n-C12:0CoA) [cytosol] + 3.26398 L-Glutamate [cytosol] + 3.58371e-14 GTP C10H12N5O14P3 [cytosol] + 415.89 H2O [cytosol] + 19.9889 H2O [extracellular space] + 1.77636e-15 H+ [mitochondrion] + 2.29719 H+ [vacuole] + 2.04511 Hexadecenoyl-CoA (n-C16:1CoA) [cytosol] + 0.031223 Hexacosanoyl CoA n C260CoA C47H82N7O17P3S [cytosol] + 3.30294 NAD+ [cytosol] + 2.61709e-16 NADPH [cytosol] + 1.77636e-15 NADPH [mitochondrion] + 4.34403e-16 Octadecynoyl CoA n C182CoA C39H62N7O17P3S [cytosol] + 0.843022 Octadecenoyl-CoA (n-C18:1CoA) [cytosol] + 0.062446 Palmitoyl-CoA (n-C16:0CoA) [cytosol] + 233.005 5-Phospho-alpha-D-ribose 1-diphosphate [cytosol] + 0.0936691 Stearoyl-CoA (n-C18:0CoA) [cytosol] + 0.0468345 Tetradecanoyl-CoA (n-C14:0CoA) [cytosol] + 3.42479e-15 L-Threonine [cytosol] + 1.77636e-15 Oxidized thioredoxin [mitochondrion] + 15.2109 L-Tryptophan [cytosol] + 2.51554 UMP C9H11N2O9P [nucleus] + 5.40343e-17 Uracil [cytosol] + 0.164637 Uridine [cytosol] + 10.8978 Uridine [extracellular space] + 10.8862 UTP C9H11N2O15P3 [cytosol] + 4.82032e-11 L-Valine [mitochondrion] + 263.369 Xanthine [cytosol] + 1.7632e-18 Xanthosine [extracellular space] + 3.42291e-15 D-Xylose [extracellular space] + 24.4481 Xylitol C5H12O5 [extracellular space] + 3.03038 D-Xylulose [cytosol] + 3.90996 Zymosterol ester yeast specific C1694H2993O101 [cytosol] + 0.199889 Zymosterol ester yeast specific C1694H2993O101 [extracellular space] <=> 3.42479e-15 2-Oxobutanoate [cytosol] + 4.82032e-11 3-Methyl-2-oxobutanoate [mitochondrion] + 17.3958 ADP C10H12N5O10P2 [cytosol] + 2.51554 ADP C10H12N5O10P2 [nucleus] + 3.26398 2-Oxoglutarate [cytosol] + 3.1223 CoA [cytosol] + 3.58371e-14 GDP C10H12N5O11P2 [cytosol] + 4.82032e-11 L-Glutamate [mitochondrion] + 433.573 H+ [cytosol] + 25.302 H+ [extracellular space] + 7.88236 Hexadecanoate (n-C16:0) [cytosol] + 0.399778 Hexadecanoate (n-C16:0) [extracellular space] + 258.147 Hexadecenoate (n-C16:1) [cytosol] + 13.0927 Hexadecenoate (n-C16:1) [extracellular space] + 3.94118 Hexacosanoate n C260 C26H51O2 [cytosol] + 0.199889 Hexacosanoate n C260 C26H51O2 [extracellular space] + 3.30294 NADH [cytosol] + 2.61709e-16 NADP+ [cytosol] + 1.77636e-15 NADP+ [mitochondrion] + 3.42479e-15 Ammonium [cytosol] + 11.8235 Octadecanoate (n-C18:0) [cytosol] + 0.599667 Octadecanoate (n-C18:0) [extracellular space] + 106.412 Octadecenoate (n-C18:1) [cytosol] + 5.397 Octadecenoate (n-C18:1) [extracellular space] + 21.7724 Phosphate [cytosol] + 233.005 Diphosphate [cytosol] + 1.77636e-15 Reduced thioredoxin [mitochondrion] + 4.8267e-17 Triglyceride yeast specific C5160H9566O600 [cytosol] + 15.2109 L-Tryptophan [extracellular space] + 5.91177 Tetradecanoate (n-C14:0) [cytosol] + 0.299833 Tetradecanoate (n-C14:0) [extracellular space] + 0.96679 L-Tyrosine [cytosol] + 2.29719 L-Tyrosine [vacuole] + 2.51554 UDP C9H11N2O12P2 [nucleus] + 21.9487 UMP C9H11N2O9P [cytosol] + 1.51534e-16 L-Valine [cytosol] + 30.3635 Xanthine [extracellular space] + 233.005 Xanthosine 5'-phosphate [cytosol] + 1.7632e-18 Xanthosine [cytosol] + 6.33331 D-Xylulose 5-phosphate [cytosol] + 3.1612e-15 D-Xylose [cytosol] + 21.1451 Xylitol C5H12O5 [cytosol] + 3.90996 Zymosterol C27H44O [cytosol] + 0.199889 Zymosterol C27H44O [extracellular space]
   Genes: PUT4 [YOR348C] and SRY1 [YKL218C] and TRX3 [YCR083W] and TRR2 [YHR106W] and DGA1 [YOR245C] and TAT2 [YOL020W] and AAT2 [YLR027C] and AVT1 [YJR001W] and URA6 [YKL024C] and FUR1 [YHR128W] and URK1 [YNR012W] and URK1 [YNR012W] and FUI1 [YBL042C] and YND1 [YER005W] and BAT2 [YJR148W] and BAT1 [YHR208W] and XPT1 [YJR133W] and XKS1 [YGR194C] and GRE3 [YHR104W] and XYL2 [YLR070C] and ARE1 [YCR048W] and YEH1 [YLL012W] and YEH2 [YLR020C] and AUS1 [YOR011W]

17. 3 methylbutanal transport  extracellular (3MBALDt)
   1.92058e-16 1 2 Diacylglycerol yeast specific C3540H6644O500 [cytosol] + 14.4815 3-(4-Hydroxyphenyl)pyruvate [cytosol] + 3 Methylbutanal C5H10O [cytosol] + 6.31526e-16 3-Methyl-2-oxobutanoate [cytosol] + 3662.03 2-Oxoglutarate [mitochondrion] + 68.5599 ATP C10H12N5O13P3 [cytosol] + 4.48261 ATP C10H12N5O13P3 [nucleus] + 3.84117e-16 Decanoyl-CoA (n-C10:0CoA) [cytosol] + 1.15235e-15 Dodecanoyl-CoA (n-C12:0CoA) [cytosol] + 14.4815 L-Glutamate [cytosol] + 5.70961e-14 GTP C10H12N5O14P3 [cytosol] + 31.8887 H2O [cytosol] + 14.2365 H2O [extracellular space] + 8.20826 H+ [extracellular space] + 7.44545 H+ [mitochondrion] + 2.18492 H+ [vacuole] + 12.1772 Hexadecenoyl-CoA (n-C16:1CoA) [cytosol] + 0.185911 Hexacosanoyl CoA n C260CoA C47H82N7O17P3S [cytosol] + 3.28548 NAD+ [cytosol] + 3.59475e-16 NADPH [cytosol] + 7.44545 NADPH [mitochondrion] + 1.72853e-15 Octadecynoyl CoA n C182CoA C39H62N7O17P3S [cytosol] + 5.0196 Octadecenoyl-CoA (n-C18:1CoA) [cytosol] + 0.371823 Palmitoyl-CoA (n-C16:0CoA) [cytosol] + 2.84234e-14 5-Phospho-alpha-D-ribose 1-diphosphate [cytosol] + 0.557734 Stearoyl-CoA (n-C18:0CoA) [cytosol] + 0.278867 Tetradecanoyl-CoA (n-C14:0CoA) [cytosol] + 5.76275e-16 L-Threonine [cytosol] + 7.44545 Oxidized thioredoxin [mitochondrion] + 1.65075e-16 Reduced thioredoxin [cytosol] + 26.2414 L-Tryptophan [cytosol] + 4.48261 UMP C9H11N2O9P [nucleus] + 1.68738e-18 Uracil [cytosol] + 10.5922 Uridine [cytosol] + 48.6862 Uridine [extracellular space] + 15.9443 UTP C9H11N2O15P3 [cytosol] + 3662.03 L-Valine [mitochondrion] + 6.21672 Xanthine [cytosol] + 1.27106e-18 Xanthosine [extracellular space] + 6.69293e-14 D-Xylose [extracellular space] + 26.46 Xylitol C5H12O5 [extracellular space] + 5.9961 D-Xylulose [cytosol] + 0.185911 Zymosterol C27H44O [cytosol] + 0.142365 Zymosterol ester yeast specific C1694H2993O101 [extracellular space] <=> 5.76275e-16 2-Oxobutanoate [cytosol] + 3662.03 3-Methyl-2-oxobutanoate [mitochondrion] + 68.5599 ADP C10H12N5O10P2 [cytosol] + 4.48261 ADP C10H12N5O10P2 [nucleus] + 14.4815 2-Oxoglutarate [cytosol] + 18.5911 CoA [cytosol] + 1.65075e-16 DUTP C9H11N2O14P3 [cytosol] + 5.70961e-14 GDP C10H12N5O11P2 [cytosol] + 3662.03 L-Glutamate [mitochondrion] + 128.364 H+ [cytosol] + 4.82032e-13 Hexadecanoate (n-C16:0) [cytosol] + 0.28473 Hexadecanoate (n-C16:0) [extracellular space] + 1.57866e-11 Hexadecenoate (n-C16:1) [cytosol] + 9.3249 Hexadecenoate (n-C16:1) [extracellular space] + 2.41016e-13 Hexacosanoate n C260 C26H51O2 [cytosol] + 0.142365 Hexacosanoate n C260 C26H51O2 [extracellular space] + 3.28548 NADH [cytosol] + 3.59551e-16 NADP+ [cytosol] + 7.44545 NADP+ [mitochondrion] + 5.76275e-16 Ammonium [cytosol] + 7.23048e-13 Octadecanoate (n-C18:0) [cytosol] + 0.427095 Octadecanoate (n-C18:0) [extracellular space] + 6.50743e-12 Octadecenoate (n-C18:1) [cytosol] + 3.84385 Octadecenoate (n-C18:1) [extracellular space] + 31.8887 Phosphate [cytosol] + 2.84234e-14 Diphosphate [cytosol] + 1.65075e-16 Oxidized thioredoxin [cytosol] + 7.44545 Reduced thioredoxin [mitochondrion] + 1.92058e-16 Triglyceride yeast specific C5160H9566O600 [cytosol] + 26.2414 L-Tryptophan [extracellular space] + 3.61524e-13 Tetradecanoate (n-C14:0) [cytosol] + 0.213547 Tetradecanoate (n-C14:0) [extracellular space] + 12.2966 L-Tyrosine [cytosol] + 2.18492 L-Tyrosine [vacuole] + 4.48261 UDP C9H11N2O12P2 [nucleus] + 75.2227 UMP C9H11N2O9P [cytosol] + 6.31526e-16 L-Valine [cytosol] + 6.21672 Xanthine [extracellular space] + 2.84217e-14 Xanthosine 5'-phosphate [cytosol] + 1.27106e-18 Xanthosine [cytosol] + 9.28158 D-Xylulose 5-phosphate [cytosol] + 6.65698e-14 D-Xylose [cytosol] + 23.1746 Xylitol C5H12O5 [cytosol] + 0.142365 Zymosterol C27H44O [extracellular space] + 0.185911 Zymosterol ester yeast specific C1694H2993O101 [cytosol]
   Genes: POS5 [YPL188W] and TRX1 [YLR043C] and SRY1 [YKL218C] and TRX3 [YCR083W] and TRR2 [YHR106W] and DGA1 [YOR245C] and TAT2 [YOL020W] and AAT2 [YLR027C] and AVT1 [YJR001W] and URA6 [YKL024C] and FUR1 [YHR128W] and URK1 [YNR012W] and URK1 [YNR012W] and FUI1 [YBL042C] and YND1 [YER005W] and BAT2 [YJR148W] and BAT1 [YHR208W] and XPT1 [YJR133W] and XKS1 [YGR194C] and GRE3 [YHR104W] and XYL2 [YLR070C] and ARE1 [YCR048W] and YEH1 [YLL012W] and YEH2 [YLR020C] and AUS1 [YOR011W]

18. 2 oxoglutarate reversible transport via symport (AKGt2r)
   1.13045e-17 1 2 Diacylglycerol yeast specific C3540H6644O500 [cytosol] + 8.17124e-14 3-(4-Hydroxyphenyl)pyruvate [cytosol] + 3.13443e-16 3-Methyl-2-oxobutanoate [cytosol] + 2-Oxoglutarate [extracellular space] + 4.97692e-11 2-Oxoglutarate [mitochondrion] + 18.575 ATP C10H12N5O13P3 [cytosol] + 0.486634 ATP C10H12N5O13P3 [nucleus] + 2.2609e-17 Decanoyl-CoA (n-C10:0CoA) [cytosol] + 6.7827e-17 Dodecanoyl-CoA (n-C12:0CoA) [cytosol] + 8.20259e-14 L-Glutamate [cytosol] + 2.99628e-14 GTP C10H12N5O14P3 [cytosol] + 1020.1 H2O [cytosol] + 39.7387 H2O [extracellular space] + 2.17573 H+ [mitochondrion] + 6.33634 H+ [vacuole] + 2.06778 Hexadecenoyl-CoA (n-C16:1CoA) [cytosol] + 0.0315692 Hexacosanoyl CoA n C260CoA C47H82N7O17P3S [cytosol] + 0.365984 NAD+ [cytosol] + 3.9443e-31 NADPH [cytosol] + 2.17573 NADPH [mitochondrion] + 1.0174e-16 Octadecynoyl CoA n C182CoA C39H62N7O17P3S [cytosol] + 0.852368 Octadecenoyl-CoA (n-C18:1CoA) [cytosol] + 0.0631384 Palmitoyl-CoA (n-C16:0CoA) [cytosol] + 344.579 5-Phospho-alpha-D-ribose 1-diphosphate [cytosol] + 0.0947075 Stearoyl-CoA (n-C18:0CoA) [cytosol] + 0.0473538 Tetradecanoyl-CoA (n-C14:0CoA) [cytosol] + 2.32858e-15 L-Threonine [cytosol] + 2.17573 Oxidized thioredoxin [mitochondrion] + 7.48754 L-Tryptophan [cytosol] + 6.33634 L-Tyrosine [cytosol] + 0.486634 UMP C9H11N2O9P [nucleus] + 1.09408e-14 Uracil [cytosol] + 1.51709 Uridine [cytosol] + 8.80614 Uridine [extracellular space] + 22.9459 UTP C9H11N2O15P3 [cytosol] + 4.97692e-11 L-Valine [mitochondrion] + 368.816 Xanthine [cytosol] + 1.28271e-18 Xanthosine [extracellular space] + 2.52736e-14 D-Xylose [extracellular space] + 16.9563 Xylitol C5H12O5 [extracellular space] + 7.88579 D-Xylulose [cytosol] + 9.71047 Zymosterol ester yeast specific C1694H2993O101 [cytosol] + 0.397387 Zymosterol ester yeast specific C1694H2993O101 [extracellular space] <=> 2.32858e-15 2-Oxobutanoate [cytosol] + 4.97692e-11 3-Methyl-2-oxobutanoate [mitochondrion] + 18.575 ADP C10H12N5O10P2 [cytosol] + 0.486634 ADP C10H12N5O10P2 [nucleus] + 1 2-Oxoglutarate [cytosol] + 3.15692 CoA [cytosol] + 2.99628e-14 GDP C10H12N5O11P2 [cytosol] + 4.97692e-11 L-Glutamate [mitochondrion] + 1047.69 H+ [cytosol] + 37.4201 H+ [extracellular space] + 19.4841 Hexadecanoate (n-C16:0) [cytosol] + 0.794774 Hexadecanoate (n-C16:0) [extracellular space] + 638.104 Hexadecenoate (n-C16:1) [cytosol] + 26.0288 Hexadecenoate (n-C16:1) [extracellular space] + 9.74204 Hexacosanoate n C260 C26H51O2 [cytosol] + 0.397387 Hexacosanoate n C260 C26H51O2 [extracellular space] + 0.365984 NADH [cytosol] + 3.9443e-31 NADP+ [cytosol] + 2.17573 NADP+ [mitochondrion] + 2.32858e-15 Ammonium [cytosol] + 29.2261 Octadecanoate (n-C18:0) [cytosol] + 1.19216 Octadecanoate (n-C18:0) [extracellular space] + 263.035 Octadecenoate (n-C18:1) [cytosol] + 10.7294 Octadecenoate (n-C18:1) [extracellular space] + 45.8919 Phosphate [cytosol] + 344.579 Diphosphate [cytosol] + 2.17573 Reduced thioredoxin [mitochondrion] + 1.13045e-17 Triglyceride yeast specific C5160H9566O600 [cytosol] + 7.48754 L-Tryptophan [extracellular space] + 14.6131 Tetradecanoate (n-C14:0) [cytosol] + 0.59608 Tetradecanoate (n-C14:0) [extracellular space] + 6.33634 L-Tyrosine [vacuole] + 0.486634 UDP C9H11N2O12P2 [nucleus] + 33.2692 UMP C9H11N2O9P [cytosol] + 3.13443e-16 L-Valine [cytosol] + 24.237 Xanthine [extracellular space] + 344.579 Xanthosine 5'-phosphate [cytosol] + 1.28271e-18 Xanthosine [cytosol] + 8.25178 D-Xylulose 5-phosphate [cytosol] + 2.52736e-14 D-Xylose [cytosol] + 16.5903 Xylitol C5H12O5 [cytosol] + 9.71047 Zymosterol C27H44O [cytosol] + 0.397387 Zymosterol C27H44O [extracellular space]
   Genes: SRY1 [YKL218C] and TRX3 [YCR083W] and TRR2 [YHR106W] and DGA1 [YOR245C] and TAT2 [YOL020W] and AAT2 [YLR027C] and AVT1 [YJR001W] and URA6 [YKL024C] and FUR1 [YHR128W] and URK1 [YNR012W] and URK1 [YNR012W] and FUI1 [YBL042C] and YND1 [YER005W] and BAT2 [YJR148W] and BAT1 [YHR208W] and XPT1 [YJR133W] and XKS1 [YGR194C] and GRE3 [YHR104W] and XYL2 [YLR070C] and ARE1 [YCR048W] and YEH1 [YLL012W] and YEH2 [YLR020C] and AUS1 [YOR011W]

19. Acetate reversible transport via proton symport (ACt2r)
   1.20251e-16 1 2 Diacylglycerol yeast specific C3540H6644O500 [cytosol] + 9.42182 3-(4-Hydroxyphenyl)pyruvate [cytosol] + 4.53267e-16 3-Methyl-2-oxobutanoate [cytosol] + Acetate [extracellular space] + 1342.41 2-Oxoglutarate [mitochondrion] + 16.2565 ATP C10H12N5O13P3 [cytosol] + 11.4592 ATP C10H12N5O13P3 [nucleus] + 2.40501e-16 Decanoyl-CoA (n-C10:0CoA) [cytosol] + 7.21504e-16 Dodecanoyl-CoA (n-C12:0CoA) [cytosol] + 9.42182 L-Glutamate [cytosol] + 2.58465e-13 GTP C10H12N5O14P3 [cytosol] + 2571.24 H2O [cytosol] + 2.84217e-14 H2O [extracellular space] + 21.4665 H+ [extracellular space] + 4.81606 H+ [mitochondrion] + 0.368473 H+ [vacuole] + 13.9482 Hexadecenoyl-CoA (n-C16:1CoA) [cytosol] + 0.212949 Hexacosanoyl CoA n C260CoA C47H82N7O17P3S [cytosol] + 2.83029 NAD+ [cytosol] + 2.29556e-17 NADPH [cytosol] + 4.81606 NADPH [mitochondrion] + 1.08226e-15 Octadecynoyl CoA n C182CoA C39H62N7O17P3S [cytosol] + 5.74962 Octadecenoyl-CoA (n-C18:1CoA) [cytosol] + 0.425898 Palmitoyl-CoA (n-C16:0CoA) [cytosol] + 163.62 5-Phospho-alpha-D-ribose 1-diphosphate [cytosol] + 0.638847 Stearoyl-CoA (n-C18:0CoA) [cytosol] + 0.319424 Tetradecanoyl-CoA (n-C14:0CoA) [cytosol] + 1.88787e-17 L-Threonine [cytosol] + 4.81606 Oxidized thioredoxin [mitochondrion] + 7.61489e-11 L-Tryptophan [cytosol] + 11.4592 UMP C9H11N2O9P [nucleus] + 3.99177e-17 Uracil [cytosol] + 20.4665 Uridine [extracellular space] + 9.87446 UTP C9H11N2O15P3 [cytosol] + 1342.41 L-Valine [mitochondrion] + 166.599 Xanthine [cytosol] + 7.78613e-19 Xanthosine [extracellular space] + 5.55484e-14 D-Xylose [extracellular space] + 20.454 Xylitol C5H12O5 [extracellular space] + 8.0446 D-Xylulose [cytosol] + 25.3019 Zymosterol ester yeast specific C1694H2993O101 [cytosol] + 2.84217e-16 Zymosterol ester yeast specific C1694H2993O101 [extracellular space] <=> 1.88787e-17 2-Oxobutanoate [cytosol] + 1342.41 3-Methyl-2-oxobutanoate [mitochondrion] + Acetate [cytosol] + 16.2565 ADP C10H12N5O10P2 [cytosol] + 11.4592 ADP C10H12N5O10P2 [nucleus] + 9.42182 2-Oxoglutarate [cytosol] + 21.2949 CoA [cytosol] + 2.58465e-13 GDP C10H12N5O11P2 [cytosol] + 1342.41 L-Glutamate [mitochondrion] + 2612.16 H+ [cytosol] + 51.0297 Hexadecanoate (n-C16:0) [cytosol] + 5.68434e-16 Hexadecanoate (n-C16:0) [extracellular space] + 1671.22 Hexadecenoate (n-C16:1) [cytosol] + 1.86162e-14 Hexadecenoate (n-C16:1) [extracellular space] + 25.5149 Hexacosanoate n C260 C26H51O2 [cytosol] + 2.84217e-16 Hexacosanoate n C260 C26H51O2 [extracellular space] + 2.83029 NADH [cytosol] + 2.29556e-17 NADP+ [cytosol] + 4.81606 NADP+ [mitochondrion] + 1.88787e-17 Ammonium [cytosol] + 76.5446 Octadecanoate (n-C18:0) [cytosol] + 8.52651e-16 Octadecanoate (n-C18:0) [extracellular space] + 688.901 Octadecenoate (n-C18:1) [cytosol] + 7.67386e-15 Octadecenoate (n-C18:1) [extracellular space] + 19.7489 Phosphate [cytosol] + 163.62 Diphosphate [cytosol] + 4.81606 Reduced thioredoxin [mitochondrion] + 1.20251e-16 Triglyceride yeast specific C5160H9566O600 [cytosol] + 7.61489e-11 L-Tryptophan [extracellular space] + 38.2723 Tetradecanoate (n-C14:0) [cytosol] + 4.26326e-16 Tetradecanoate (n-C14:0) [extracellular space] + 9.05334 L-Tyrosine [cytosol] + 0.368473 L-Tyrosine [vacuole] + 11.4592 UDP C9H11N2O12P2 [nucleus] + 15.256 UMP C9H11N2O9P [cytosol] + 15.0849 Uridine [cytosol] + 4.53267e-16 L-Valine [cytosol] + 2.97899 Xanthine [extracellular space] + 163.62 Xanthosine 5'-phosphate [cytosol] + 7.78613e-19 Xanthosine [cytosol] + 10.8749 D-Xylulose 5-phosphate [cytosol] + 5.55255e-14 D-Xylose [cytosol] + 17.6237 Xylitol C5H12O5 [cytosol] + 25.3019 Zymosterol C27H44O [cytosol] + 1.64219e-13 Zymosterol C27H44O [extracellular space]
   Genes: BPH1 [YCR032W] and SRY1 [YKL218C] and TRX3 [YCR083W] and TRR2 [YHR106W] and DGA1 [YOR245C] and TAT2 [YOL020W] and AAT2 [YLR027C] and AVT1 [YJR001W] and URA6 [YKL024C] and FUR1 [YHR128W] and URK1 [YNR012W] and URK1 [YNR012W] and FUI1 [YBL042C] and YND1 [YER005W] and BAT2 [YJR148W] and BAT1 [YHR208W] and XPT1 [YJR133W] and XKS1 [YGR194C] and GRE3 [YHR104W] and XYL2 [YLR070C] and ARE1 [YCR048W] and YEH1 [YLL012W] and YEH2 [YLR020C] and AUS1 [YOR011W]

20. Alpha ketoglutaratemalate transporter (AKGMAL)
   1.2028e-16 1 2 Diacylglycerol yeast specific C3540H6644O500 [cytosol] + 3.70062 3-(4-Hydroxyphenyl)pyruvate [cytosol] + 1.62408e-15 3-Methyl-2-oxobutanoate [cytosol] + 536.252 2-Oxoglutarate [mitochondrion] + 18.9321 ATP C10H12N5O13P3 [cytosol] + 0.486634 ATP C10H12N5O13P3 [nucleus] + 2.4056e-16 Decanoyl-CoA (n-C10:0CoA) [cytosol] + 7.2168e-16 Dodecanoyl-CoA (n-C12:0CoA) [cytosol] + 3.70062 L-Glutamate [cytosol] + 2.07268e-13 GTP C10H12N5O14P3 [cytosol] + 692.565 H2O [cytosol] + 174.793 H2O [extracellular space] + 12.2279 H+ [mitochondrion] + 49.0681 H+ [vacuole] + 1.57329 Hexadecenoyl-CoA (n-C16:1CoA) [cytosol] + 0.0240196 Hexacosanoyl CoA n C260CoA C47H82N7O17P3S [cytosol] + L-Malate [extracellular space] + 1.3467 NAD+ [cytosol] + 4.15787e-16 NADPH [cytosol] + 12.2279 NADPH [mitochondrion] + 1.08252e-15 Octadecynoyl CoA n C182CoA C39H62N7O17P3S [cytosol] + 0.64853 Octadecenoyl-CoA (n-C18:1CoA) [cytosol] + 0.0480392 Palmitoyl-CoA (n-C16:0CoA) [cytosol] + 83.5808 5-Phospho-alpha-D-ribose 1-diphosphate [cytosol] + 0.0720589 Stearoyl-CoA (n-C18:0CoA) [cytosol] + 0.0360294 Tetradecanoyl-CoA (n-C14:0CoA) [cytosol] + 1.48332e-15 L-Threonine [cytosol] + 12.2279 Oxidized thioredoxin [mitochondrion] + 38.3481 L-Tryptophan [cytosol] + 45.3674 L-Tyrosine [cytosol] + 0.486634 UMP C9H11N2O9P [nucleus] + 8.98734e-18 Uracil [cytosol] + 14.3027 Uridine [extracellular space] + 21.5478 UTP C9H11N2O15P3 [cytosol] + 536.252 L-Valine [mitochondrion] + 84.6072 Xanthine [cytosol] + 2.69663e-18 Xanthosine [extracellular space] + 4.24521e-14 D-Xylose [extracellular space] + 18.7431 Xylitol C5H12O5 [extracellular space] + 3.53789 D-Xylulose [cytosol] + 6.47067 Zymosterol ester yeast specific C1694H2993O101 [cytosol] + 1.74793 Zymosterol ester yeast specific C1694H2993O101 [extracellular space] <=> 1.48332e-15 2-Oxobutanoate [cytosol] + 536.252 3-Methyl-2-oxobutanoate [mitochondrion] + 18.9321 ADP C10H12N5O10P2 [cytosol] + 0.486634 ADP C10H12N5O10P2 [nucleus] + 2.70062 2-Oxoglutarate [cytosol] + 2-Oxoglutarate [extracellular space] + 2.40196 CoA [cytosol] + 2.07268e-13 GDP C10H12N5O11P2 [cytosol] + 536.252 L-Glutamate [mitochondrion] + 737.866 H+ [cytosol] + 198.838 H+ [extracellular space] + 12.9894 Hexadecanoate (n-C16:0) [cytosol] + 3.49585 Hexadecanoate (n-C16:0) [extracellular space] + 425.402 Hexadecenoate (n-C16:1) [cytosol] + 114.489 Hexadecenoate (n-C16:1) [extracellular space] + 6.49469 Hexacosanoate n C260 C26H51O2 [cytosol] + 1.74793 Hexacosanoate n C260 C26H51O2 [extracellular space] + L-Malate [cytosol] + 1.3467 NADH [cytosol] + 4.15787e-16 NADP+ [cytosol] + 12.2279 NADP+ [mitochondrion] + 1.48332e-15 Ammonium [cytosol] + 19.4841 Octadecanoate (n-C18:0) [cytosol] + 5.24378 Octadecanoate (n-C18:0) [extracellular space] + 175.357 Octadecenoate (n-C18:1) [cytosol] + 47.194 Octadecenoate (n-C18:1) [extracellular space] + 43.0955 Phosphate [cytosol] + 83.5808 Diphosphate [cytosol] + 12.2279 Reduced thioredoxin [mitochondrion] + 1.2028e-16 Triglyceride yeast specific C5160H9566O600 [cytosol] + 38.3481 L-Tryptophan [extracellular space] + 9.74204 Tetradecanoate (n-C14:0) [cytosol] + 2.62189 Tetradecanoate (n-C14:0) [extracellular space] + 49.0681 L-Tyrosine [vacuole] + 0.486634 UDP C9H11N2O12P2 [nucleus] + 35.5953 UMP C9H11N2O9P [cytosol] + 0.255165 Uridine [cytosol] + 1.62408e-15 L-Valine [cytosol] + 1.0264 Xanthine [extracellular space] + 83.5808 Xanthosine 5'-phosphate [cytosol] + 2.69663e-18 Xanthosine [cytosol] + 4.8846 D-Xylulose 5-phosphate [cytosol] + 4.20363e-14 D-Xylose [cytosol] + 17.3964 Xylitol C5H12O5 [cytosol] + 6.47067 Zymosterol C27H44O [cytosol] + 1.74793 Zymosterol C27H44O [extracellular space]
   Genes: SRY1 [YKL218C] and TRX3 [YCR083W] and TRR2 [YHR106W] and DGA1 [YOR245C] and TAT2 [YOL020W] and AAT2 [YLR027C] and AVT1 [YJR001W] and URA6 [YKL024C] and FUR1 [YHR128W] and URK1 [YNR012W] and URK1 [YNR012W] and FUI1 [YBL042C] and YND1 [YER005W] and BAT2 [YJR148W] and BAT1 [YHR208W] and XPT1 [YJR133W] and XKS1 [YGR194C] and GRE3 [YHR104W] and XYL2 [YLR070C] and ARE1 [YCR048W] and YEH1 [YLL012W] and YEH2 [YLR020C] and AUS1 [YOR011W]

21. 2 Isopropylmalate transport  diffusion (3C3HMPt)
   1.75584e-16 1 2 Diacylglycerol yeast specific C3540H6644O500 [cytosol] + 5.12516 3-(4-Hydroxyphenyl)pyruvate [cytosol] + 3-Carboxy-3-hydroxy-4-methylpentanoate [cytosol] + 7.56348e-16 3-Methyl-2-oxobutanoate [cytosol] + 1342.41 2-Oxoglutarate [mitochondrion] + 17.5616 ATP C10H12N5O13P3 [cytosol] + 12.6056 ATP C10H12N5O13P3 [nucleus] + 3.51167e-16 Decanoyl-CoA (n-C10:0CoA) [cytosol] + 1.0535e-15 Dodecanoyl-CoA (n-C12:0CoA) [cytosol] + 5.12516 L-Glutamate [cytosol] + 7.44231e-14 GTP C10H12N5O14P3 [cytosol] + 425.69 H2O [cytosol] + 64.9936 H2O [extracellular space] + 107.694 H+ [mitochondrion] + 18.4614 H+ [vacuole] + 10.2709 Hexadecenoyl-CoA (n-C16:1CoA) [cytosol] + 0.156807 Hexacosanoyl CoA n C260CoA C47H82N7O17P3S [cytosol] + 0.501914 NAD+ [cytosol] + 2.98036e-16 NADPH [cytosol] + 107.694 NADPH [mitochondrion] + 1.58025e-15 Octadecynoyl CoA n C182CoA C39H62N7O17P3S [cytosol] + 4.2338 Octadecenoyl-CoA (n-C18:1CoA) [cytosol] + 0.313615 Palmitoyl-CoA (n-C16:0CoA) [cytosol] + 630.601 5-Phospho-alpha-D-ribose 1-diphosphate [cytosol] + 0.470422 Stearoyl-CoA (n-C18:0CoA) [cytosol] + 0.235211 Tetradecanoyl-CoA (n-C14:0CoA) [cytosol] + 1 L-Threonine [cytosol] + 107.694 Oxidized thioredoxin [mitochondrion] + 2.24301e-17 Reduced thioredoxin [cytosol] + 5.81259e-11 L-Tryptophan [cytosol] + 13.3363 L-Tyrosine [cytosol] + 12.6056 UMP C9H11N2O9P [nucleus] + 8.33391e-17 Uracil [cytosol] + 4.97716 Uridine [extracellular space] + 13.1221 UTP C9H11N2O15P3 [cytosol] + 1342.41 L-Valine [mitochondrion] + 658.952 Xanthine [cytosol] + 3.69116e-18 Xanthosine [extracellular space] + 1.79471e-14 D-Xylose [extracellular space] + 84.8754 Xylitol C5H12O5 [extracellular space] + 13.4267 D-Xylulose [cytosol] + 3.83765 Zymosterol ester yeast specific C1694H2993O101 [cytosol] + 0.649936 Zymosterol ester yeast specific C1694H2993O101 [extracellular space] <=> 1 2-Oxobutanoate [cytosol] + 1342.41 3-Methyl-2-oxobutanoate [mitochondrion] + 17.5616 ADP C10H12N5O10P2 [cytosol] + 12.6056 ADP C10H12N5O10P2 [nucleus] + 5.12516 2-Oxoglutarate [cytosol] + 15.6807 CoA [cytosol] + 2.24301e-17 DUTP C9H11N2O14P3 [cytosol] + 7.44231e-14 GDP C10H12N5O11P2 [cytosol] + 1342.41 L-Glutamate [mitochondrion] + 467.192 H+ [cytosol] + 60.0164 H+ [extracellular space] + 7.98892 Hexadecanoate (n-C16:0) [cytosol] + 1.29987 Hexadecanoate (n-C16:0) [extracellular space] + 261.637 Hexadecenoate (n-C16:1) [cytosol] + 42.5708 Hexadecenoate (n-C16:1) [extracellular space] + 3.99446 Hexacosanoate n C260 C26H51O2 [cytosol] + 0.649936 Hexacosanoate n C260 C26H51O2 [extracellular space] + 0.501914 NADH [cytosol] + 3.03745e-16 NADP+ [cytosol] + 107.694 NADP+ [mitochondrion] + 1 Ammonium [cytosol] + 11.9834 Octadecanoate (n-C18:0) [cytosol] + 1.94981 Octadecanoate (n-C18:0) [extracellular space] + 107.85 Octadecenoate (n-C18:1) [cytosol] + 17.5483 Octadecenoate (n-C18:1) [extracellular space] + 26.2442 Phosphate [cytosol] + 630.601 Diphosphate [cytosol] + 2.24301e-17 Oxidized thioredoxin [cytosol] + 107.694 Reduced thioredoxin [mitochondrion] + 1.75584e-16 Triglyceride yeast specific C5160H9566O600 [cytosol] + 5.81259e-11 L-Tryptophan [extracellular space] + 5.99169 Tetradecanoate (n-C14:0) [cytosol] + 0.974904 Tetradecanoate (n-C14:0) [extracellular space] + 18.4614 L-Tyrosine [vacuole] + 12.6056 UDP C9H11N2O12P2 [nucleus] + 16.7551 UMP C9H11N2O9P [cytosol] + 1.34413 Uridine [cytosol] + 7.56348e-16 L-Valine [cytosol] + 28.3511 Xanthine [extracellular space] + 630.601 Xanthosine 5'-phosphate [cytosol] + 3.69116e-18 Xanthosine [cytosol] + 13.9286 D-Xylulose 5-phosphate [cytosol] + 1.76491e-14 D-Xylose [cytosol] + 84.3735 Xylitol C5H12O5 [cytosol] + 3.83765 Zymosterol C27H44O [cytosol] + 0.649936 Zymosterol C27H44O [extracellular space]
   Genes: POS5 [YPL188W] and TRX1 [YLR043C] and SRY1 [YKL218C] and TRX3 [YCR083W] and TRR2 [YHR106W] and DGA1 [YOR245C] and TAT2 [YOL020W] and AAT2 [YLR027C] and AVT1 [YJR001W] and URA6 [YKL024C] and FUR1 [YHR128W] and URK1 [YNR012W] and URK1 [YNR012W] and FUI1 [YBL042C] and YND1 [YER005W] and BAT2 [YJR148W] and BAT1 [YHR208W] and XPT1 [YJR133W] and XKS1 [YGR194C] and GRE3 [YHR104W] and XYL2 [YLR070C] and ARE1 [YCR048W] and YEH1 [YLL012W] and YEH2 [YLR020C] and AUS1 [YOR011W]

22. Acetaldehyde reversible transport (ACALDt)
   3.54993e-18 1 2 Diacylglycerol yeast specific C3540H6644O500 [cytosol] + 9.34521 3-(4-Hydroxyphenyl)pyruvate [cytosol] + 2.64493e-12 3-Methyl-2-oxobutanoate [cytosol] + Acetaldehyde [cytosol] + 9.09495e-13 2-Oxoglutarate [mitochondrion] + 5.23648 ATP C10H12N5O13P3 [cytosol] + 4.84198 ATP C10H12N5O13P3 [nucleus] + 7.09985e-18 Decanoyl-CoA (n-C10:0CoA) [cytosol] + 2.12996e-17 Dodecanoyl-CoA (n-C12:0CoA) [cytosol] + 9.34521 L-Glutamate [cytosol] + 2.75508e-14 GTP C10H12N5O14P3 [cytosol] + 1913.11 H2O [cytosol] + 15.0443 H2O [extracellular space] + 29.177 H+ [extracellular space] + 1.16681 H+ [mitochondrion] + 11.7952 H+ [vacuole] + 17.3203 Hexadecenoyl-CoA (n-C16:1CoA) [cytosol] + 0.264432 Hexacosanoyl CoA n C260CoA C47H82N7O17P3S [cytosol] + 5.03316 NAD+ [cytosol] + 5.42342e-31 NADPH [cytosol] + 1.16681 NADPH [mitochondrion] + 3.19493e-17 Octadecynoyl CoA n C182CoA C39H62N7O17P3S [cytosol] + 7.13966 Octadecenoyl-CoA (n-C18:1CoA) [cytosol] + 0.528863 Palmitoyl-CoA (n-C16:0CoA) [cytosol] + 66.9517 5-Phospho-alpha-D-ribose 1-diphosphate [cytosol] + 0.793295 Stearoyl-CoA (n-C18:0CoA) [cytosol] + 0.396648 Tetradecanoyl-CoA (n-C14:0CoA) [cytosol] + 4.05714 L-Threonine [cytosol] + 1.16681 Oxidized thioredoxin [mitochondrion] + 9.91375 L-Tryptophan [cytosol] + 2.44997 L-Tyrosine [cytosol] + 4.84198 UMP C9H11N2O9P [nucleus] + 5.40343e-17 Uracil [cytosol] + 54.1351 Uridine [extracellular space] + 26.798 UTP C9H11N2O15P3 [cytosol] + 9.09495e-13 L-Valine [mitochondrion] + 105.605 Xanthine [cytosol] + 4.76022e-18 Xanthosine [extracellular space] + 6.31089e-30 D-Xylose [extracellular space] + 28.0847 Xylitol C5H12O5 [extracellular space] + 18.3307 Zymosterol ester yeast specific C1694H2993O101 [cytosol] + 0.150443 Zymosterol ester yeast specific C1694H2993O101 [extracellular space] <=> 4.05714 2-Oxobutanoate [cytosol] + 9.09495e-13 3-Methyl-2-oxobutanoate [mitochondrion] + 5.23648 ADP C10H12N5O10P2 [cytosol] + 4.84198 ADP C10H12N5O10P2 [nucleus] + 9.34521 2-Oxoglutarate [cytosol] + 26.4432 CoA [cytosol] + 2.75508e-14 GDP C10H12N5O11P2 [cytosol] + 9.09495e-13 L-Glutamate [mitochondrion] + 1979.4 H+ [cytosol] + 37.1903 Hexadecanoate (n-C16:0) [cytosol] + 0.300887 Hexadecanoate (n-C16:0) [extracellular space] + 1217.98 Hexadecenoate (n-C16:1) [cytosol] + 9.85404 Hexadecenoate (n-C16:1) [extracellular space] + 18.5951 Hexacosanoate n C260 C26H51O2 [cytosol] + 0.150443 Hexacosanoate n C260 C26H51O2 [extracellular space] + 5.03316 NADH [cytosol] + 5.42342e-31 NADP+ [cytosol] + 1.16681 NADP+ [mitochondrion] + 4.05714 Ammonium [cytosol] + 55.7854 Octadecanoate (n-C18:0) [cytosol] + 0.45133 Octadecanoate (n-C18:0) [extracellular space] + 502.069 Octadecenoate (n-C18:1) [cytosol] + 4.06197 Octadecenoate (n-C18:1) [extracellular space] + 53.596 Phosphate [cytosol] + 66.9517 Diphosphate [cytosol] + 1.16681 Reduced thioredoxin [mitochondrion] + 3.54993e-18 Triglyceride yeast specific C5160H9566O600 [cytosol] + 9.91375 L-Tryptophan [extracellular space] + 27.8927 Tetradecanoate (n-C14:0) [cytosol] + 0.225665 Tetradecanoate (n-C14:0) [extracellular space] + 11.7952 L-Tyrosine [vacuole] + 4.84198 UDP C9H11N2O12P2 [nucleus] + 31.9755 UMP C9H11N2O9P [cytosol] + 48.9576 Uridine [cytosol] + 2.64493e-12 L-Valine [cytosol] + 38.6535 Xanthine [extracellular space] + 66.9517 Xanthosine 5'-phosphate [cytosol] + 4.76022e-18 Xanthosine [cytosol] + 0.0590085 D-Xylulose 5-phosphate [cytosol] + 5.76855e-30 D-Xylose [cytosol] + 23.0515 Xylitol C5H12O5 [cytosol] + 4.97415 D-Xylulose [cytosol] + 18.3307 Zymosterol C27H44O [cytosol] + 0.150443 Zymosterol C27H44O [extracellular space]
   Genes: SRY1 [YKL218C] and TRX3 [YCR083W] and TRR2 [YHR106W] and DGA1 [YOR245C] and TAT2 [YOL020W] and AAT2 [YLR027C] and AVT1 [YJR001W] and URA6 [YKL024C] and FUR1 [YHR128W] and URK1 [YNR012W] and URK1 [YNR012W] and FUI1 [YBL042C] and YND1 [YER005W] and BAT2 [YJR148W] and BAT1 [YHR208W] and XPT1 [YJR133W] and XKS1 [YGR194C] and GRE3 [YHR104W] and XYL2 [YLR070C] and ARE1 [YCR048W] and YEH1 [YLL012W] and YEH2 [YLR020C] and AUS1 [YOR011W]